Organism: Homo sapiens
Category: Metabolic

## Summary
A triglyceride (TG, triacylglycerol, TAG, or triacylglyceride) is an ester derived from glycerol and three fatty acids. Triglycerides are the main constituents of body fat in humans and other animals, as well as vegetable fat. They are also present in the blood to enable the bidirectional transference of adipose fat and blood glucose from the liver, and are a major component of human skin oils. (Wikipedia) De novo biosynthesis of triglycerides is also known as the phosphatidic acid pathway, and it is mainly associated with the liver and adipose tissue. All membrane-localized enzymes are coloured dark green in the image. First, dihydroxyacetone phosphate (or glycerone phosphate) from glycolysis is used by the cytosolic enzyme glycerol-3-phosphate dehydrogenase [NAD(+)] to synthesize sn-glycerol 3-phosphate. Second, the mitochondrial outer membrane enzyme glycerol-3-phosphate acyltransferase esterifies an acyl-group to the sn-1 position of sn-glycerol 3-phosphate to form 1-acyl-sn-glycerol 3-phosphate (lysophosphatidic acid or LPA). The next three steps are localized to the endoplasmic reticulum membrane. The enzyme 1-acyl-sn-glycerol-3-phosphate acyltransferase converts LPA into phosphatidic acid (1,2-diacyl-sn-glycerol 3-phosphate) by esterifying an acyl-group to the sn-2 position of the glycerol backbone. Next, magnesium-dependent phosphatidate phosphatase catalyzes the conversion of phosphatidic acid into diacylglycerol. Last, the enzyme diacylglycerol O-acyltransferase synthesizes triacylglycerol from diacylglycerol and a fatty acyl-CoA.

## Reactions
1. NADH + Dihydroxyacetone phosphate + Hydrogen Ion => NAD + Glycerol 3-phosphate; enzyme: Glycerol-3-phosphate dehydrogenase [NAD(+)], cytoplasmic (GPD1)
2. Nonadecanoyl-CoA + Glycerol 3-phosphate => Coenzyme A + LPA(19:0/0:0); enzyme: Glycerol-3-phosphate acyltransferase 1, mitochondrial (GPAM)
3. Anteisoheneicosanoyl-CoA + LPA(19:0/0:0) => Coenzyme A + PA(19:0/a-21:0); enzyme: 1-acyl-sn-glycerol-3-phosphate acyltransferase alpha (AGPAT1)
4. Water + PA(19:0/a-21:0) => DG(19:0/a-21:0/0:0) + Phosphate; enzyme: Phosphatidate phosphatase LPIN1 (LPIN1)
5. DG(19:0/a-21:0/0:0) + Isononadecanoyl-CoA => Coenzyme A + TG(19:0/a-21:0/i-19:0); enzyme: Diacylglycerol O-acyltransferase 1 (DGAT1)

## Linked pathways
Glycolysis via Dihydroxyacetone phosphate

## Proteins
Glycerol-3-phosphate acyltransferase 1, mitochondrial (GPAM, Q9HCL2); Glycerol-3-phosphate dehydrogenase [NAD(+)], cytoplasmic (GPD1, P21695); 1-acyl-sn-glycerol-3-phosphate acyltransferase alpha (AGPAT1, Q99943); Diacylglycerol O-acyltransferase 1 (DGAT1, O75907); Phosphatidate phosphatase LPIN1 (LPIN1, Q14693)

## Metabolites
Anteisoheneicosanoyl-CoA; Coenzyme A; DG(19:0/a-21:0/0:0); Dihydroxyacetone phosphate; Glycerol 3-phosphate; Hydrogen Ion; Isononadecanoyl-CoA; LPA(19:0/0:0); NAD; NADH; Nonadecanoyl-CoA; PA(19:0/a-21:0); Phosphate; TG(19:0/a-21:0/i-19:0); Water

## References
PMID 18238778, PMID 21873652, PMID 16214399, PMID 8944226, PMID 24549054, PMID 7772607, PMID 14702039, PMID 17974005

Pathway: De Novo Triacylglycerol Biosynthesis TG(19:0/a-21:0/i-19:0) (SMP0033471, PW034373)